# Cardiolipin Biosynthesis CL(10:0/18:2(9Z,11Z)/i-24:0/a-25:0) (SMP0178862, PW180554)

Organism: Homo sapiens
Category: Metabolite Pathway / Metabolic

## Summary
Cardiolipin (CL) is an important component of the inner mitochondrial membrane where it constitutes about 20% of the total lipid composition. It is essential for the optimal function of numerous enzymes that are involved in mitochondrial energy metabolism (Wikipedia). Cardiolipin biosynthesis occurs mainly in the mitochondria, but there also exists an alternative synthesis route for CDP-diacylglycerol that takes place in the endoplasmic reticulum. This second route may supplement this pathway. All membrane-localized enzymes are coloured dark green in the image. First, dihydroxyacetone phosphate (or glycerone phosphate) from glycolysis is used by the cytosolic enzyme glycerol-3-phosphate dehydrogenase [NAD(+)] to synthesize sn-glycerol 3-phosphate. Second, the mitochondrial outer membrane enzyme glycerol-3-phosphate acyltransferase esterifies an acyl-group to the sn-1 position of sn-glycerol 3-phosphate to form 1-acyl-sn-glycerol 3-phosphate (lysophosphatidic acid or LPA). Third, the enzyme 1-acyl-sn-glycerol-3-phosphate acyltransferase converts LPA into phosphatidic acid (PA or 1,2-diacyl-sn-glycerol 3-phosphate) by esterifying an acyl-group to the sn-2 position of the glycerol backbone. PA is then transferred to the inner mitochondrial membrane to continue cardiolipin synthesis. Fourth, magnesium-dependent phosphatidate cytidylyltransferase catalyzes the conversion of PA into CDP-diacylglycerol. Fifth, CDP-diacylglycerol--glycerol-3-phosphate 3-phosphatidyltransferase synthesizes phosphatidylglycerophosphate (PGP). Sixth, phosphatidylglycerophosphatase and protein-tyrosine phosphatase dephosphorylates PGP to form phosphatidylglycerol (PG). Last, cardiolipin synthase catalyzes the synthesis of cardiolipin by transferring a phosphatidyl group from a second CDP-diacylglycerol to PG. It requires a divalent metal cation cofactor.

## Reactions among these elements
1. Dihydroxyacetone phosphate + NADH => Glycerol 3-phosphate + NAD; catalysed by Glycerol-3-phosphate dehydrogenase [NAD(+)], cytoplasmic (GPD1)
2. Decanoyl-CoA + Glycerol 3-phosphate => Coenzyme A + LysoPA(10:0/0:0); catalysed by Glycerol-3-phosphate acyltransferase (GPAM), glycerol-3-phosphate acyltransferase

## Proteins
Glycerol-3-phosphate dehydrogenase [NAD(+)], cytoplasmic (GPD1, P21695); 1-Acyl-sn-glycerol-3-phosphate acyltransferase epsilon (AGPAT5, Q9NUQ2); Phosphatidate cytidylyltransferase 2 (CDS2, O95674); CDP-diacylglycerol--glycerol-3-phosphate 3-phosphatidyltransferase, mitochondrial (PGS1, Q32NB8); Phosphatidylglycerophosphatase and protein-tyrosine phosphatase 1 (PTPMT1, Q8WUK0); Cardiolipin synthase (CRLS1, Q9UJA2); Glycerol-3-phosphate acyltransferase

## Genes in the diagram
GPAM

## Metabolites
(9Z,11Z)-Octadecadienoyl-CoA; CDP-DG(i-24:0/a-25:0); Coenzyme A; Cytidine monophosphate; Cytidine triphosphate; Decanoyl-CoA; Dihydroxyacetone phosphate; Glycerol 3-phosphate; Hydrogen Ion; LysoPA(10:0/0:0); NAD; NADH; PG(16:0/16:0); Phosphate; Pyrophosphate; Water

## References
PMID 16678169, PMID 21173190, PMID 22409430, PMID 16460752, PMID 24549054, PMID 7772607, PMID 14702039, PMID 17974005